One subsystem of Path2Models BMID000000142148, a genome-scale metabolic model of Shewanella putrefaciens (strain 200): 2 reactions and 1 gene.
The model assigns no subsystems; reactions are grouped by the KEGG pathway of their KEGG reaction, so a group may be only a fragment of its pathway. Arrows are two-way because the pipeline did not curate directions.

1. R07859, EC 3.1.1.4
   alpha-linolenate + 1-acylglycerophosphocholine <=> a 1,2-diacyl-sn-glycero-3-phosphocholine + H2O  (intracellular)
   Genes: Sput200_3154

2. R07860, EC 3.1.1.32
   2-acylglycerophosphocholine + alpha-linolenate <=> a 1,2-diacyl-sn-glycero-3-phosphocholine + H2O  (intracellular)
   Genes: Sput200_3154

Subsystem: alpha-Linolenic acid metabolism